Carbon fixation pathways in prokaryotes - Bacillus sp. NSP9.1
KEGG pathway banp00720
Organism: Bacillus sp. NSP9.1 (Prokaryotes > Bacteria > Bacilli > Bacillus)
The steps and any description are KEGG's general ones. This genome's genes are matched to them by orthology.
Only part of this genome's gene assignments is listed here.
Class: Metabolism > Energy metabolism

[Reactions]
  Acetyl-CoA => Malonyl-CoA. ATP + Acetyl-CoA + HCO3- <=> ADP + Orthophosphate + Malonyl-CoA (R00742, EC 6.4.1.2). Catalysed by acetyl-CoA carboxylase, biotin carboxylase subunit: accC (M654_015575); acetyl-CoA carboxylase carboxyl transferase subunit beta: accD (M654_017890).
  Succinate <=> Fumarate. Quinone + Succinate <=> Hydroquinone + Fumarate (R02164, EC 1.3.5.1). Catalysed by succinate dehydrogenase iron-sulfur subunit: sdhB (M654_017530).
  Fumarate <=> (S)-Malate. (S)-Malate <=> Fumarate + H2O (R01082, EC 4.2.1.2). Catalysed by fumarate hydratase, class II: fumC (M654_004680).
  Pyruvate => Oxaloacetate. ATP + Pyruvate + HCO3- <=> ADP + Orthophosphate + Oxaloacetate (R00344, EC 6.4.1.1). Catalysed by pyruvate carboxylase: pyc (M654_010370).
  Succinate => Succinyl-CoA. ATP + Succinate + CoA <=> ADP + Orthophosphate + Succinyl-CoA (R00405, EC 6.2.1.5). Catalysed by succinyl-CoA synthetase alpha subunit: sucD (M654_010990); succinyl-CoA synthetase beta subunit: sucC (M654_010985).
  2-Oxoglutarate => Isocitrate. Isocitrate + NADP+ <=> 2-Oxoglutarate + CO2 + NADPH + H+ (R00267, EC 1.1.1.42). Catalysed by isocitrate dehydrogenase: icd (M654_017850).
  10-Formyltetrahydrofolate => 5,10-Methenyltetrahydrofolate. 5,10-Methenyltetrahydrofolate + H2O <=> 10-Formyltetrahydrofolate + H+ (R01655, EC 3.5.4.9). Catalysed by methylenetetrahydrofolate dehydrogenase (NADP+) / methenyltetrahydrofolate cyclohydrolase: folD (M654_015560).
  5,10-Methenyltetrahydrofolate => 5,10-Methylenetetrahydrofolate. 5,10-Methylenetetrahydrofolate + NADP+ <=> 5,10-Methenyltetrahydrofolate + NADPH (R01220, EC 1.5.1.5). Catalysed by methylenetetrahydrofolate dehydrogenase (NADP+) / methenyltetrahydrofolate cyclohydrolase: folD.
  Acetyl-CoA <=> Acetyl phosphate. Acetyl-CoA + Orthophosphate <=> CoA + Acetyl phosphate (R00230, EC 2.3.1.8). Catalysed by phosphate acetyltransferase: pta (M654_002395).

[Modules complete in this genome]
  Phosphate acetyltransferase-acetate kinase pathway, acetyl-CoA => acetate (M00579)
